A KEGG organism pathway
Organism: Synechococcus elongatus PCC 7942 = FACHB-805 (Prokaryotes > Bacteria > Cyanobacteriota > Synechococcus)
Projected from a reference pathway through KEGG orthologs, so not all of it need apply to this organism.

Reaction sequence 1:
1. Sulfate => Adenylyl sulfate. ATP + Sulfate <=> Diphosphate + Adenylyl sulfate (R00529, EC 2.7.7.4). Catalysed by sulfate adenylyltransferase: Synpcc7942_0295.
2. Adenylyl sulfate => 3'-Phosphoadenylyl sulfate. ATP + Adenylyl sulfate <=> ADP + 3'-Phosphoadenylyl sulfate (R00509, EC 2.7.1.25). Catalysed by adenylylsulfate kinase: Synpcc7942_0939.
3. 3'-Phosphoadenylyl sulfate => Sulfite. Thioredoxin + 3'-Phosphoadenylyl sulfate <=> Thioredoxin disulfide + Sulfite + Adenosine 3',5'-bisphosphate (R02021, EC 1.8.4.8). Catalysed by phosphoadenosine phosphosulfate reductase: Synpcc7942_2506.
4. Sulfite => Hydrogen sulfide. Hydrogen sulfide + 6 Oxidized ferredoxin + 3 H2O <=> Sulfite + 6 Reduced ferredoxin + 6 H+ (R00859, EC 1.8.7.1). Catalysed by sulfite reductase (ferredoxin): Synpcc7942_0019.

Further reactions:
  Hydrogen sulfide => L-Cysteine. O-Acetyl-L-serine + Hydrogen sulfide <=> L-Cysteine + Acetate (R00897, EC 2.5.1.47). Catalysed by cysteine synthase: Synpcc7942_0171, Synpcc7942_1466, Synpcc7942_B2623, Synpcc7942_B2664.

Name of this pathway: Sulfur cycle - Synechococcus elongatus PCC 7942 = FACHB-805
KEGG pathway syf01320
Class: Pathway map

Sulfur is one of the six most common chemical elements CHNOPS that constitute living organisms. This map shows a biogeochemical cycle of sulfur compounds and how different microorganisms are responsible for chemical transformations under different environments including atmospheric, hydrospheric and lithospheric environments. Details of chemical reactions and responsible enzymes are shown in map00920 for Sulfur metabolism. Here chemical transformations are represented by KEGG modules, including sulfur reduction from elemental sulfur to hydrogen sulfide by sulfur-reducing bacteria and archaea, sulfide oxidation from hydrogen sulfide to elemental sulfur by sulfur-oxidizing phototrophs, sulfur oxidataion from thiosulfate to sulfate by sulfur-oxidizing chemotrophs, dissimilatory sulfate reduction by sulfate-reducing bacteria and archaea, and assimilatory sulfate reduction by both prokaryotes and eukaryotes excluding animals.

Modules complete in this genome:
  Cysteine biosynthesis, serine => cysteine (M00021)
  Assimilatory sulfate reduction, sulfate => H2S (M00176)
